De Novo Triacylglycerol Biosynthesis TG(i-21:0/i-15:0/i-24:0) (SMP0041345, PW042249)

Organism: Homo sapiens
Category: Metabolic

Description:
A triglyceride (TG, triacylglycerol, TAG, or triacylglyceride) is an ester derived from glycerol and three fatty acids. Triglycerides are the main constituents of body fat in humans and other animals, as well as vegetable fat. They are also present in the blood to enable the bidirectional transference of adipose fat and blood glucose from the liver, and are a major component of human skin oils. (Wikipedia) De novo biosynthesis of triglycerides is also known as the phosphatidic acid pathway, and it is mainly associated with the liver and adipose tissue. All membrane-localized enzymes are coloured dark green in the image. First, dihydroxyacetone phosphate (or glycerone phosphate) from glycolysis is used by the cytosolic enzyme glycerol-3-phosphate dehydrogenase [NAD(+)] to synthesize sn-glycerol 3-phosphate. Second, the mitochondrial outer membrane enzyme glycerol-3-phosphate acyltransferase esterifies an acyl-group to the sn-1 position of sn-glycerol 3-phosphate to form 1-acyl-sn-glycerol 3-phosphate (lysophosphatidic acid or LPA). The next three steps are localized to the endoplasmic reticulum membrane. The enzyme 1-acyl-sn-glycerol-3-phosphate acyltransferase converts LPA into phosphatidic acid (1,2-diacyl-sn-glycerol 3-phosphate) by esterifying an acyl-group to the sn-2 position of the glycerol backbone. Next, magnesium-dependent phosphatidate phosphatase catalyzes the conversion of phosphatidic acid into diacylglycerol. Last, the enzyme diacylglycerol O-acyltransferase synthesizes triacylglycerol from diacylglycerol and a fatty acyl-CoA.

Reactions and transport:
1. NADH + Dihydroxyacetone phosphate + Hydrogen Ion => NAD + Glycerol 3-phosphate; enzyme: Glycerol-3-phosphate dehydrogenase [NAD(+)], cytoplasmic (GPD1)
2. Isoheneicosanoyl-CoA + Glycerol 3-phosphate => Coenzyme A + LPA(i-21:0/0:0); enzyme: Glycerol-3-phosphate acyltransferase 1, mitochondrial (GPAM)
3. Isopentadecanoyl-CoA + LPA(i-21:0/0:0) => Coenzyme A + PA(i-21:0/i-15:0); enzyme: 1-acyl-sn-glycerol-3-phosphate acyltransferase alpha (AGPAT1)
4. PA(i-21:0/i-15:0) + Water => DG(i-21:0/i-15:0/0:0) + Phosphate; enzyme: Phosphatidate phosphatase LPIN1 (LPIN1)
5. Isotetracosanoyl-CoA + DG(i-21:0/i-15:0/0:0) => Coenzyme A + TG(i-21:0/i-15:0/i-24:0); enzyme: Diacylglycerol O-acyltransferase 1 (DGAT1)

Linked pathways:
Glycolysis via Dihydroxyacetone phosphate

Proteins:
Glycerol-3-phosphate acyltransferase 1, mitochondrial (GPAM, Q9HCL2); Glycerol-3-phosphate dehydrogenase [NAD(+)], cytoplasmic (GPD1, P21695); 1-acyl-sn-glycerol-3-phosphate acyltransferase alpha (AGPAT1, Q99943); Diacylglycerol O-acyltransferase 1 (DGAT1, O75907); Phosphatidate phosphatase LPIN1 (LPIN1, Q14693)

Metabolites:
Coenzyme A; DG(i-21:0/i-15:0/0:0); Dihydroxyacetone phosphate; Glycerol 3-phosphate; Hydrogen Ion; Isoheneicosanoyl-CoA; Isopentadecanoyl-CoA; Isotetracosanoyl-CoA; LPA(i-21:0/0:0); NAD; NADH; PA(i-21:0/i-15:0); Phosphate; TG(i-21:0/i-15:0/i-24:0); Water

References:
PMID 18238778, PMID 21873652, PMID 16214399, PMID 8944226, PMID 24549054, PMID 7772607, PMID 14702039, PMID 17974005